Fatty Acid Degradation in Leptospira borgpetersenii
Subsystem of 174.80 (emmamglass/PATHGENN), a genome-scale metabolic model of Leptospira borgpetersenii. It holds 9 reactions and 30 genes.
The model file names no subsystems; reactions are grouped by the subsystem or pathway that their identifiers have in BiGG, VMH, KEGG or MetaCyc, so a group may be only a fragment of its pathway.
Gene identifiers with a prefix, such as lib:E4T55_02095, appear to be sequence matches in KEGG and can belong to other species.

reaction | equation | compartment | EC | gene rule | PMID
rxn31412_c: Butanoyl-CoA:oxygen 2-oxidoreductase | Butyryl-CoA + FAD <-> Crotonyl-CoA + FADH2 | cytosol | 1.3.3.6, 1.3.8.1, 1.3.99.- | lib:E4T55_02095 or laj:A0128_11770 or lbj:LBJ_1648 or lbj:LBJ_1583 or sfla:SPHFLASMR4Y_01522 or lbj:LBJ_2860 or lbj:LBJ_2467 or lbi:LEPBI_I1259 or fnu:FN1424 or lbj:LBJ_0568 | -
rxn34630_c: Probable Enoyl-Coa Hydratase/Isomerase | H2O + Crotonyl-CoA <-> (S)-3-Hydroxybutyryl-CoA | cytosol | 4.2.1.-, 4.2.1.17, 4.2.1.55 | lbj:LBJ_0289 or lbj:LBJ_2508 or lbj:LBJ_1388 or lwl:FHG68_12360 or lie:LIF_A2931 or lbj:LBJ_0888 | -
rxn27455_c: Long-Chain-3-Hydroxyacyl-Coa Dehydrogenase | (S)-3-Hydroxybutyryl-CoA + NAD <-> Acetoacetyl-CoA + NADH + H+ | cytosol | 1.1.1.211, 1.1.1.35 | cbw:RR42_s3042 or vcp:H9L18_12175 | -
rxn31210_c: Acetyl-Coa C-Acyltransferase, Putative / 3-Ketoacyl-Coa Thiolase, Putative | 2 Acetyl-CoA <-> CoA + Acetoacetyl-CoA | cytosol | 2.3.1.9 | lbj:LBJ_2862 or lbl:LBL_2507 or lbj:LBJ_2901 or lbj:LBJ_0552 | -
rxn31441_c: Lauroyl-CoA:(acceptor) 2,3-oxidoreductase | (2E)-Dodecenoyl-CoA + FADH2 -> Lauroyl-CoA + FAD | cytosol | 1.3.3.6, 1.3.99.-, 1.3.99.13 | lib:E4T55_02095 or laj:A0128_11770 or lbj:LBJ_1648 or lbj:LBJ_1583 or sfla:SPHFLASMR4Y_01522 or lbj:LBJ_2860 or lbj:LBJ_2467 or lbi:LEPBI_I1259 or lbj:LBJ_0568 | -
rxn31439_c: Octanoyl-CoA:oxygen 2-oxidoreductase | (2E)-Octenoyl-CoA + FADH2 -> Octanoyl-CoA + FAD | cytosol | 1.3.3.6, 1.3.99.-, 1.3.99.13 | lib:E4T55_02095 or laj:A0128_11770 or lbj:LBJ_1648 or lbj:LBJ_1583 or sfla:SPHFLASMR4Y_01522 or lbj:LBJ_2860 or lbj:LBJ_2467 or lbi:LEPBI_I1259 or lbj:LBJ_0568 | -
rxn31451_c: Decanoyl-CoA:(acceptor) 2,3-oxidoreductase | (2E)-Decenoyl-CoA + FADH2 -> Decanoyl-CoA + FAD | cytosol | 1.3.3.6, 1.3.99.-, 1.3.99.13 | lib:E4T55_02095 or laj:A0128_11770 or lbj:LBJ_1648 or lbj:LBJ_1583 or sfla:SPHFLASMR4Y_01522 or lbj:LBJ_2860 or lbj:LBJ_2467 or lbi:LEPBI_I1259 or lbj:LBJ_0568 | -
rxn05871_c: primary_alcohol:NAD+ oxidoreductase | 1-Alcohol + NAD <-> RCHO + NADH + H+ | cytosol | 1.1.1.1, 1.1.1.71 | awo:Awo_c17360 or tpe:Tpen_1516 or bxe:Bxe_C1266 or caby:Cabys_569 or lbj:LBJ_2359 or lil:LA_0325 | -
rxn15053_c: Aldehyde:NAD+ oxidoreductase | H2O + NAD + RCHO <-> Fatty acid + NADH + 2 H+ | cytosol | 1.2.1.3, 1.2.1.5 | sld:T261_0279 or lbj:LBJ_0465 | -

Genes: cbw:RR42_s3042, vcp:H9L18_12175, lib:E4T55_02095, laj:A0128_11770, lbj:LBJ_1648, lbj:LBJ_1583, sfla:SPHFLASMR4Y_01522, lbj:LBJ_2860, lbj:LBJ_2467, lbi:LEPBI_I1259, fnu:FN1424, lbj:LBJ_0568, lbj:LBJ_2862, lbl:LBL_2507, lbj:LBJ_2901, lbj:LBJ_0552, awo:Awo_c17360, tpe:Tpen_1516, bxe:Bxe_C1266, caby:Cabys_569, lbj:LBJ_2359, lil:LA_0325, lbj:LBJ_0289, lbj:LBJ_2508, lbj:LBJ_1388, lwl:FHG68_12360, lie:LIF_A2931, lbj:LBJ_0888, sld:T261_0279, lbj:LBJ_0465